Biotin metabolism in Corynebacterium efficiens (strain DSM 44549 / YS-314 / AJ 12310 / JCM 11189 / NBRC 100395)
Subsystem of Path2Models BMID000000141071, a genome-scale metabolic model of Corynebacterium efficiens (strain DSM 44549 / YS-314 / AJ 12310 / JCM 11189 / NBRC 100395). It holds 6 reactions and 7 genes.
The model assigns no subsystems; reactions are grouped by the KEGG pathway of their KEGG reaction, so a group may be only a fragment of its pathway. Arrows are two-way because the pipeline did not curate directions.

- H(+) + AMP + Holo-[carboxylase] <-> biotinyl-5'-AMP + Apo-[carboxylase] in the intracellular. Biotinyl-5'-AMP:apo-[carboxylase] ligase (AMP-forming) (EC 6.3.4.10, 6.3.4.11, 6.3.4.15, 6.3.4.9), encoded by CE0740.
- H(+) + ATP + biotin <-> diphosphate(3-) + biotinyl-5'-AMP in the intracellular. biotin:CoA ligase (AMP-forming) (EC 6.2.1.11, 6.3.4.10, 6.3.4.11, 6.3.4.15, 6.3.4.9), encoded by CE0740.
- 2 H(+) + dethiobiotin(1-) + 2 S-adenosyl-L-methionine + 2 e(-) + a sulfur acceptor <-> biotin + 2 5'-deoxyadenosine + 2 L-methionine zwitterion in the intracellular. dethiobiotin:sulfur sulfurtransferase (EC 2.8.1.6), encoded by CE0089.
- 3 H(+) + dethiobiotin(1-) + ADP + phosphate <-> 7,8-diaminononanoate cation + CO(2) + ATP in the intracellular. 7,8-Diaminononanoate:carbon-dioxide cyclo-ligase (EC 6.3.3.3), encoded by CE1420 or MetaCyc_GJW8_1445_MONOMER.
- 8-amino-7-oxononanoic acid zwitterion + S-adenosyl-L-methionine <-> 7,8-diaminononanoate cation + S-adenosyl-4-methylthio-2-oxobutanoate in the intracellular. S-Adenosyl-L-methionine:8-amino-7-oxononanoate aminotransferase (EC 2.6.1.62), encoded by CE1421 or MetaCyc_GJW8_1446_MONOMER.
- 2 H2O + Holo-[carboxylase] <-> Biocytin + 2 a peptide in the intracellular. R04869 (EC 3.4.-.-), encoded by CE1738.

Genes: CE0740, CE0089, CE1420, MetaCyc_GJW8_1445_MONOMER, CE1421, MetaCyc_GJW8_1446_MONOMER, CE1738